D-Glutamine and D-glutamate metabolism in Gardnerella vaginalis
Subsystem of 2702.98 (emmamglass/Gardnerella_Pangenome), a genome-scale metabolic model of Gardnerella vaginalis. It holds 3 reactions and 5 genes.
The model file names no subsystems; reactions are grouped by the subsystem or pathway that their identifiers have in BiGG, VMH, KEGG or MetaCyc, so a group may be only a fragment of its pathway.
The model names genes by KEGG entries, such as gvg:HMPREF0421_20490. These are probably homologs, not this organism's own genes.

1. Glutamate Racemase, EC 5.1.1.3
   L-Glutamate <-> D-Glutamate  (cytosol)
   Genes: gvg:HMPREF0421_20490

2. UDP-N-acetylmuramoyl-L-alanine:D-glutamate ligase(ADP-forming), EC 6.3.2.9
   UDP-N-acetylmuramoyl-L-alanine + ATP + D-Glutamate -> UDP-N-acetylmuramoyl-L-alanyl-D-glutamate + ADP + Phosphate + H+  (cytosol)
   Genes: jli:EXU32_08840 or gvg:HMPREF0421_20472

3. UDP-N-acetylmuramate:L-alanine ligase (ADP-forming), EC 6.3.2.8
   UDP-MurNAc + ATP + L-Alanine -> ADP + Phosphate + H+ + UDP-N-acetylmuramoyl-L-alanine  (cytosol)
   Genes: gvg:HMPREF0421_20475 or ndk:I601_2734